UTI89 (AuReMe/MeneVal): L-ornithine biosynthesis II
Organism: an organism or community that the file does not name
4 reactions and 5 genes.

1. NADP-specific glutamate dehydrogenase
   NAD(P)+ + H2O + L-glutamate <=> NAD(P)H + 2-oxoglutarate + ammonium + H+  (cytosol)
   Genes: (UTI89_C0015) or (UTI89_C1957)

2. Ornithine--oxo-glutarate aminotransferase
   L-ornithine + 2-oxoglutarate <=> L-glutamate + L-glutamate-5-semialdehyde  (cytosol)
   Genes: UTI89_C3511

3. glutamate 5-kinase
   L-glutamate + ATP => γ-L-glutamyl 5-phosphate + ADP  (cytosol)
   Genes: UTI89_C0283

4. gamma-glutamyl phosphate reductase
   γ-L-glutamyl 5-phosphate + NADPH + H+ => NADP+ + L-glutamate-5-semialdehyde + phosphate  (cytosol)
   Genes: UTI89_C0284